Membrane Lipid Metabolism in an organism or community that the file does not name
Subsystem of 144 (SBRG/bigg_models), a genome-scale metabolic model of an organism or community that the file does not name. It holds 52 reactions and 15 genes.

1. Acyl-CoA dehydrogenase (butanoyl-CoA), EC 1.3.3.6, 1.3.8.1, 1.3.8.7
   FAD + Butanoyl-CoA <=> FADH2 + Crotonoyl-CoA  (cytosol)
   Genes: ECS88_0258

2. 3-hydroxyacyl-CoA dehydratase (3-hydroxybutanoyl-CoA), EC 4.2.1.150, 4.2.1.17, 4.2.1.55
   (S)-3-Hydroxybutanoyl-CoA <=> H2O + Crotonoyl-CoA  (cytosol)
   Genes: ECS88_4294 or ECS88_2488

3. Acyl-CoA dehydrogenase (hexanoyl-CoA), EC 1.3.99.3
   Hexanoyl-CoA (n-C6:0CoA) + FAD <=> FADH2 + trans-Hex-2-enoyl-CoA  (cytosol)
   Genes: ECS88_0258

4. 3-hydroxyacyl-CoA dehydratase (3-hydroxyhexanoyl-CoA), EC 4.2.1.17, 4.2.1.74
   (S)-3-Hydroxyhexanoyl-CoA <=> trans-Hex-2-enoyl-CoA + H2O  (cytosol)
   Genes: ECS88_4294 or ECS88_2488

5. Acyl-CoA dehydrogenase (octanoyl-CoA), EC 1.3.3.6, 1.3.8.7, 1.3.8.8
   Octanoyl-CoA (n-C8:0CoA) + FAD <=> trans-Oct-2-enoyl-CoA + FADH2  (cytosol)
   Genes: ECS88_0258

6. 3-hydroxyacyl-CoA dehydratase (3-hydroxyoctanoyl-CoA), EC 4.2.1.17, 4.2.1.74
   (S)-3-Hydroxyoctanoyl-CoA <=> H2O + trans-Oct-2-enoyl-CoA  (cytosol)
   Genes: ECS88_4294 or ECS88_2488

7. Acyl-CoA dehydrogenase (decanoyl-CoA), EC 1.3.99.3
   Decanoyl-CoA (n-C10:0CoA) + FAD <=> trans-Dec-2-enoyl-CoA + FADH2  (cytosol)
   Genes: ECS88_0258

8. 3-hydroxyacyl-CoA dehydratase (3-hydroxydecanoyl-CoA), EC 4.2.1.17, 4.2.1.74
   (S)-3-Hydroxydecanoyl-CoA <=> trans-Dec-2-enoyl-CoA + H2O  (cytosol)
   Genes: ECS88_4294 or ECS88_2488

9. Acyl-CoA dehydrogenase (dodecanoyl-CoA), EC 1.3.3.6, 1.3.8.7, 1.3.8.8
   Dodecanoyl-CoA (n-C12:0CoA) + FAD <=> FADH2 + trans-Dodec-2-enoyl-CoA  (cytosol)
   Genes: ECS88_0258

10. 3-hydroxyacyl-CoA dehydratase (3-hydroxydodecanoyl-CoA), EC 4.2.1.17, 4.2.1.74
   (S)-3-Hydroxydodecanoyl-CoA <=> trans-Dodec-2-enoyl-CoA + H2O  (cytosol)
   Genes: ECS88_4294 or ECS88_2488

11. Acyl-CoA dehydrogenase (tetradecanoyl-CoA), EC 1.3.3.6, 1.3.8.7, 1.3.8.8
   Tetradecanoyl-CoA (n-C14:0CoA) + FAD <=> FADH2 + trans-Tetradec-2-enoyl-CoA  (cytosol)
   Genes: ECS88_0258

12. 3-cis-2-trans-enoyl-CoA isomerase, EC 5.3.3.8
   Tetradecenoyl-CoA (n-C14:1CoA) <=> trans-Tetradec-2-enoyl-CoA  (cytosol)
   Genes: ECS88_4294

13. 3-hydroxyacyl-CoA dehydratase (3-hydroxytetradecanoyl-CoA), EC 4.2.1.17, 4.2.1.74
   (S)-3-Hydroxytetradecanoyl-CoA <=> trans-Tetradec-2-enoyl-CoA + H2O  (cytosol)
   Genes: ECS88_4294 or ECS88_2488

14. Acyl-CoA dehydrogenase (octadecanoyl-CoA)
   FAD + Stearoyl-CoA (n-C18:0CoA) <=> trans-Octadec-2-enoyl-CoA + FADH2  (cytosol)
   Genes: ECS88_0258

15. 3-cis-2-trans-enoyl-CoA isomerase, EC 5.3.3.8
   Octadecenoyl-CoA (n-C18:1CoA) <=> trans-Octadec-2-enoyl-CoA  (cytosol)
   Genes: ECS88_4294

16. 3-hydroxyacyl-CoA dehydratase (3-hydroxyoctadecanoyl-CoA), EC 4.2.1.134, 4.2.1.17
   (S)-3-Hydroxyoctadecanoyl-CoA <=> trans-Octadec-2-enoyl-CoA + H2O  (cytosol)
   Genes: ECS88_4294 or ECS88_2488

17. 3-cis-2-trans-enoyl-CoA isomerase, EC 5.3.3.8
   Hexadecenoyl-CoA (n-C16:1CoA) <=> trans-Hexadec-2-enoyl-CoA  (cytosol)
   Genes: ECS88_4294

18. Acyl-CoA dehydrogenase (hexadecanoyl-CoA), EC 1.3.3.6, 1.3.8.7, 1.3.8.8
   Palmitoyl-CoA (n-C16:0CoA) + FAD <=> trans-Hexadec-2-enoyl-CoA + FADH2  (cytosol)
   Genes: ECS88_0258

19. 3-hydroxyacyl-CoA dehydratase (3-hydroxyhexadecanoyl-CoA), EC 4.2.1.17, 4.2.1.74
   (S)-3-Hydroxyhexadecanoyl-CoA <=> trans-Hexadec-2-enoyl-CoA + H2O  (cytosol)
   Genes: ECS88_4294 or ECS88_2488

20. ODECOAI
   Octadecenoyl-CoA (n-C18:1CoA) => trans-Octadec-2-enoyl-CoA  (cytosol)
   Genes: ECS88_4294

21. HDCOAI
   Hexadecenoyl-CoA (n-C16:1CoA) => trans-Hexadec-2-enoyl-CoA  (cytosol)
   Genes: ECS88_4294

22. TDECOAI
   Tetradecenoyl-CoA (n-C14:1CoA) => trans-Tetradec-2-enoyl-CoA  (cytosol)
   Genes: ECS88_4294

23. Acetyl-CoA C-acetyltransferase, EC 2.3.1.9
   2 Acetyl-CoA <=> CoA + Acetoacetyl-CoA  (cytosol)
   Genes: ECS88_2373 or ECS88_2489 or ECS88_4293

24. 3-hydroxyacyl-CoA dehydrogenase (acetoacetyl-CoA), EC 1.1.1.35
   H+ + Acetoacetyl-CoA + NADH <=> (S)-3-Hydroxybutanoyl-CoA + NAD+  (cytosol)
   Genes: ECS88_4294 or ECS88_2488

25. 3-hydroxyacyl-CoA dehydrogenase (acetoacetyl-CoA), EC 1.1.1.35
   NAD+ + (S)-3-Hydroxybutanoyl-CoA => H+ + NADH + Acetoacetyl-CoA  (cytosol)
   Genes: ECS88_4294 or ECS88_2488

26. Acetyl-CoA C-acyltransferase (butanoyl-CoA) (r), EC 2.3.1.16, 2.3.1.9
   Acetyl-CoA + Butanoyl-CoA <=> CoA + 3-Oxohexanoyl-CoA  (cytosol)
   Genes: ECS88_2489 or ECS88_4293

27. 3-hydroxyacyl-CoA dehydrogenase (3-oxohexanoyl-CoA), EC 1.1.1.211, 1.1.1.35
   H+ + 3-Oxohexanoyl-CoA + NADH <=> (S)-3-Hydroxyhexanoyl-CoA + NAD+  (cytosol)
   Genes: ECS88_4294 or ECS88_2488

28. 3-hydroxyacyl-CoA dehydrogenase (3-oxohexanoyl-CoA), EC 1.1.1.211, 1.1.1.35
   NAD+ + (S)-3-Hydroxyhexanoyl-CoA => NADH + 3-Oxohexanoyl-CoA + H+  (cytosol)
   Genes: ECS88_4294 or ECS88_2488

29. Acetyl-CoA C-acyltransferase (hexanoyl-CoA) (r), EC 2.3.1.9
   Hexanoyl-CoA (n-C6:0CoA) + Acetyl-CoA <=> CoA + 3-Oxooctanoyl-CoA  (cytosol)
   Genes: ECS88_2489 or ECS88_4293

30. 3-hydroxyacyl-CoA dehydrogenase (3-oxooctanoyl-CoA), EC 1.1.1.211, 1.1.1.35
   H+ + NADH + 3-Oxooctanoyl-CoA <=> (S)-3-Hydroxyoctanoyl-CoA + NAD+  (cytosol)
   Genes: ECS88_4294 or ECS88_2488

31. 3-hydroxyacyl-CoA dehydrogenase (3-oxooctanoyl-CoA), EC 1.1.1.211, 1.1.1.35
   (S)-3-Hydroxyoctanoyl-CoA + NAD+ => H+ + NADH + 3-Oxooctanoyl-CoA  (cytosol)
   Genes: ECS88_2488 or ECS88_4294

32. Acetyl-CoA C-acyltransferase (octanoyl-CoA) (r), EC 2.3.1.16, 2.3.1.9
   Acetyl-CoA + Octanoyl-CoA (n-C8:0CoA) <=> CoA + 3-Oxodecanoyl-CoA  (cytosol)
   Genes: ECS88_2489 or ECS88_4293

33. 3-hydroxyacyl-CoA dehydrogenase (3-oxodecanoyl-CoA), EC 1.1.1.211, 1.1.1.35
   H+ + NADH + 3-Oxodecanoyl-CoA <=> NAD+ + (S)-3-Hydroxydecanoyl-CoA  (cytosol)
   Genes: ECS88_4294 or ECS88_2488

34. 3-hydroxyacyl-CoA dehydrogenase (3-oxodecanoyl-CoA), EC 1.1.1.211, 1.1.1.35
   (S)-3-Hydroxydecanoyl-CoA + NAD+ => H+ + NADH + 3-Oxodecanoyl-CoA  (cytosol)
   Genes: ECS88_4294 or ECS88_2488

35. Acetyl-CoA C-acyltransferase (decanoyl-CoA) (r), EC 2.3.1.9
   Acetyl-CoA + Decanoyl-CoA (n-C10:0CoA) <=> CoA + 3-Oxododecanoyl-CoA  (cytosol)
   Genes: ECS88_2489 or ECS88_4293

36. 3-hydroxyacyl-CoA dehydrogenase (3-oxododecanoyl-CoA), EC 1.1.1.211, 1.1.1.35
   H+ + NADH + 3-Oxododecanoyl-CoA <=> (S)-3-Hydroxydodecanoyl-CoA + NAD+  (cytosol)
   Genes: ECS88_4294 or ECS88_2488

37. 3-hydroxyacyl-CoA dehydrogenase (3-oxododecanoyl-CoA), EC 1.1.1.211, 1.1.1.35
   (S)-3-Hydroxydodecanoyl-CoA + NAD+ => H+ + NADH + 3-Oxododecanoyl-CoA  (cytosol)
   Genes: ECS88_4294 or ECS88_2488

38. Acetyl-CoA C-acyltransferase (dodecanoyl-CoA) (r), EC 2.3.1.16, 2.3.1.9
   Acetyl-CoA + Dodecanoyl-CoA (n-C12:0CoA) <=> 3-Oxotetradecanoyl-CoA + CoA  (cytosol)
   Genes: ECS88_2489 or ECS88_4293

39. 3-hydroxyacyl-CoA dehydrogenase (3-oxotetradecanoyl-CoA), EC 1.1.1.211, 1.1.1.35
   H+ + NADH + 3-Oxotetradecanoyl-CoA <=> (S)-3-Hydroxytetradecanoyl-CoA + NAD+  (cytosol)
   Genes: ECS88_4294 or ECS88_2488

40. 3-hydroxyacyl-CoA dehydrogenase (3-oxotetradecanoyl-CoA), EC 1.1.1.211, 1.1.1.35
   (S)-3-Hydroxytetradecanoyl-CoA + NAD+ => H+ + NADH + 3-Oxotetradecanoyl-CoA  (cytosol)
   Genes: ECS88_4294 or ECS88_2488

41. Acetyl-CoA C-acyltransferase (tetradecanoyl-CoA) (r), EC 2.3.1.155, 2.3.1.16, 2.3.1.9
   Acetyl-CoA + Tetradecanoyl-CoA (n-C14:0CoA) <=> CoA + 3-Oxohexadecanoyl-CoA  (cytosol)
   Genes: ECS88_2489 or ECS88_4293

42. 3-hydroxyacyl-CoA dehydrogenase (3-oxohexadecanoyl-CoA), EC 1.1.1.211, 1.1.1.35
   H+ + NADH + 3-Oxohexadecanoyl-CoA <=> (S)-3-Hydroxyhexadecanoyl-CoA + NAD+  (cytosol)
   Genes: ECS88_4294 or ECS88_2488

43. 3-hydroxyacyl-CoA dehydrogenase (3-oxohexadecanoyl-CoA), EC 1.1.1.211, 1.1.1.35
   (S)-3-Hydroxyhexadecanoyl-CoA + NAD+ => H+ + NADH + 3-Oxohexadecanoyl-CoA  (cytosol)
   Genes: ECS88_4294 or ECS88_2488

44. Acetyl-CoA acyltransferase (hexadecanoyl-CoA), (r)
   CoA + 3-Oxooctadecanoyl-CoA <=> Acetyl-CoA + Palmitoyl-CoA (n-C16:0CoA)  (cytosol)
   Genes: ECS88_2489 or ECS88_4293

45. Acetyl-CoA carboxylase, EC 6.4.1.2
   ATP + Acetyl-CoA + Bicarbonate => Malonyl-CoA + ADP + H+ + Phosphate  (cytosol)
   Genes: ECS88_0196 and ECS88_2463 and ECS88_3631 and ECS88_3632

46. Malonyl-CoA-ACP transacylase, EC 2.3.1.-, 2.3.1.0, 2.3.1.39
   Malonyl-CoA + acyl carrier protein <=> CoA + Malonyl-[acyl-carrier protein]  (cytosol)
   Genes: ECS88_1108 and ECS88_1106

47. Beta-ketoacyl-ACP synthase, EC 2.3.1.-, 2.3.1.179, 2.3.1.180
   H+ + Malonyl-[acyl-carrier protein] + Acetyl-ACP => acyl carrier protein + CO2 + Acetoacetyl-ACP  (cytosol)
   Genes: ECS88_2471 or ECS88_1109

48. Acetyl-CoA ACP transacylase, EC 2.3.1.-, 2.3.1.179, 2.3.1.180
   Acetyl-CoA + acyl carrier protein <=> Acetyl-ACP + CoA  (cytosol)
   Genes: ECS88_1108 and ECS88_1105

49. Beta-ketoacyl-ACP synthase (2), EC 2.3.1.180
   H+ + Acetyl-CoA + Malonyl-[acyl-carrier protein] => CoA + CO2 + Acetoacetyl-ACP  (cytosol)
   Genes: ECS88_1105

50. Malonyl-ACP decarboxylase, EC 2.3.1, 4.1.1.87
   H+ + Malonyl-[acyl-carrier protein] => CO2 + Acetyl-ACP  (cytosol)
   Genes: ECS88_2471

51. 3-hydroxyacyl-CoA dehydrogenase (3-oxooctadecanoyl-CoA), peroxisomal, EC 1.1.1.35
   NADH + H+ + 3-Oxooctadecanoyl-CoA <=> (S)-3-Hydroxyoctadecanoyl-CoA + NAD+  (cytosol)
   Genes: ECS88_4294 or ECS88_2488

52. 3-hydroxyacyl-CoA dehydrogenase (3-oxooctadecanoyl-CoA), EC 1.1.1.35
   (S)-3-Hydroxyoctadecanoyl-CoA + NAD+ => H+ + NADH + 3-Oxooctadecanoyl-CoA  (cytosol)
   Genes: ECS88_4294 or ECS88_2488

Genes: ECS88_2373, ECS88_2489, ECS88_4293, ECS88_0196, ECS88_2463, ECS88_3631, ECS88_3632, ECS88_0258, ECS88_1108, ECS88_1105, ECS88_4294, ECS88_2488, ECS88_2471, ECS88_1109, ECS88_1106